Generated by homology with MetaCyc database (JunGeng/Microbiota-D3): ppGpp biosynthesis
Organism: Eshraghiella crossota DSM 2876
4 reactions and 2 genes.

- pppGpp + H2O => GTP + diphosphate + H+ in the system. guanosine 3'-diphosphate 5'-triphosphate 3'-diphosphatase (EC 3.1.7.2), encoded by NQ527_RS09075. PMID 365225. Rhea 33056.
- ATP + GDP => AMP + ppGpp in the system. GDP diphosphokinase;GDP pyrophosphokinase (EC 2.7.6.5), encoded by NQ527_RS09075. Rhea 28099.
- ppGpp + H2O => GDP + diphosphate + H+ in the system. guanosine-3',5'-bis(diphosphate) 3'-diphosphatase (EC 3.1.7.2), encoded by NQ527_RS09075. Rhea 14254; KEGG R00336.
- ATP + GDP => ADP + GTP in the system. GDP kinase (EC 2.7.4.6), encoded by NQ527_RS10730. Rhea 27687; KEGG R00330.